One subsystem of KBase model GCF_001553605.1, a genome-scale metabolic model of Desulfovibrio fairfieldensis: 7 reactions and 4 genes.
The model file names no subsystems; reactions are grouped by the subsystem or pathway that their identifiers have in BiGG, VMH, KEGG or MetaCyc, so a group may be only a fragment of its pathway.

- NADP + 5-Methyltetrahydrofolate <=> NADPH + H+ + 5-10-Methylenetetrahydrofolate in the cytosol. 5-methyltetrahydrofolate:NADP+ oxidoreductase (EC 1.5.1.20), encoded by AXF13_RS11440. KEGG R01224.
- NADP + 5-10-Methylenetetrahydrofolate <=> NADPH + 5-10-Methenyltetrahydrofolate in the cytosol. 5,10-methylenetetrahydrofolate:NADP+ oxidoreductase (EC 1.5.1.5), encoded by AXF13_RS15045. KEGG R01220.
- H2O + 5-10-Methenyltetrahydrofolate <=> H+ + 10-Formyltetrahydrofolate in the cytosol. 5,10-Methenyltetrahydrofolate 5-hydrolase(decyclizing) (EC 3.5.4.9), encoded by AXF13_RS04240 or AXF13_RS15045. KEGG R01655.
- ATP + Formate + Tetrahydrofolate <=> ADP + Phosphate + 10-Formyltetrahydrofolate in the cytosol. Formate:tetrahydrofolate ligase (ADP-forming) (EC 6.3.4.3), encoded by AXF13_RS04240. KEGG R00943.
- NAD + 5-Methyltetrahydrofolate <=> NADH + H+ + 5-10-Methylenetetrahydrofolate in the cytosol. 5-methyltetrahydrofolate:NAD+ oxidoreductase (EC 1.5.1.20), encoded by AXF13_RS11440. KEGG R07168.
- ATP + 5-Formyltetrahydrofolate => ADP + Phosphate + 5-10-Methenyltetrahydrofolate in the cytosol. 5-Formyltetrahydrofolate cyclo-ligase (ADP-forming) (EC 6.3.3.2), encoded by AXF13_RS08865. KEGG R02301.
- NADPH + H+ + Dihydrofolate => NADP + Tetrahydrofolate in the cytosol. 5,6,7,8-Tetrahydrofolate:NADP+ oxidoreductase (EC 1.5.1.3), no gene assigned. KEGG R00939.

Subsystem: One carbon pool by folate